Oxidative phosphorylation in Homo sapiens
Subsystem of backUp (SysBioChalmers/LiverCellMetabolismSimulation), a genome-scale metabolic model of Homo sapiens. It holds 9 reactions and 271 genes.

- H2O + PPi -> 2 Pi in the endoplasmic reticulum. HMR_3975 (EC 3.6.1.1), encoded by LHPP or PPA2 or PRUNE1 or PPA1.
- H2O + PPi -> 2 Pi in the cytosol. HMR_3977 (EC 3.6.1.1), encoded by LHPP or PPA2 or PRUNE1 or PPA1.
- H2O + PPi -> 2 Pi in the compartment p. HMR_3979 (EC 3.6.1.1), encoded by LHPP or PPA2 or PRUNE1 or PPA1.
- FADH2 + ubiquinone <-> FAD + ubiquinol in the mitochondrion. HMR_6911 (EC 1.5.5.1), encoded by ETFB or ETFA or SDHC or ETFDH.
- H2O + PPi -> 2 Pi in the mitochondrion. HMR_6912 (EC 3.6.1.1), encoded by LHPP or PPA2 or PRUNE1 or PPA1.
- ADP [mitochondrion] + 3 H+ [cytosol] + Pi [mitochondrion] -> ATP [mitochondrion] + 3 H+ [mitochondrion] + H2O [mitochondrion]. HMR_6916 (EC 3.6.1.3, 3.6.1.5, 3.6.3.1, 3.6.3.10, 3.6.3.14, 3.6.3.8, 3.6.3.9, 3.6.4.3, 3.6.4.4, 3.6.4.6, 3.6.4.12, 3.6.4.13), encoded by CFTR or RECQL or DDX11 or ATP2C1 or ATP1A2 or SPAST or ATP6V0A1 or MTREX or ATP6V1H or ENTPD2 or ATP9A or ATP11B or ATP2B4 or ATP2C2 or DDX20 or DDX3Y or DHX8 or ATP2B3 or ATP11A or ATP1B3 or ATP2B1 or ATP6AP1 or MCM2 or MOV10L1 or NSF or ATP2A3 or ATP12A or MCM6 or DDX1 or DDX43 or ATP8B1 or ATRX or DDX18 or DDX24 or ATP5F1D or DDX17 or MCM5 or ATP6V1D or CHD8 or KIF3B or DHX35 or ATP1B4 or ATP11C or KATNAL1 or ATP8B4 or MCM4 or ERCC2 or ATP1A3 or DDX49 or ATP4A or ATP6V0A4 or DDX50 or RECQL5 or DDX5 or DHX15 or DDX6 or TCIRG1 or ATP5F1B or DDX55 or CHD4 or MCM9 or MCM3 or ATP6V0E1 or ATP6V1A or IFIH1 or ATP6V1B1 or CHD5 or ATP5PB or ATP6V0B or ATP10B or DDX39A or ATPAF1 or ATP5F1E or CHD6 or DDX27 or ATP8A1 or DMAC2L or DDX31 or MCM8 or HELB or ATP6V1F or INO80 or ATP1B2 or ATP8B3 or DDX54 or ATP6V1E1 or DHX30 or ATP1A4 or ATP8A2 or FBH1 or ATP5MC2 or DHX9 or DDX56 or BRIP1 or ATP6V1G1 or ENTPD1 or DNA2 or SMARCAL1 or PIF1 or DHX38 or ENSG00000141141 or EIF4A3 or ATP1B1 or ATP8B2 or ATP6V1C2 or SNRNP200 or DQX1 or ATP10D or DDX46 or ATP6V1B2 or ATP6V0D2 or DHX37 or ATP6V1G3 or ATP5F1A or DDX4 or CHD1 or ATP5MC3 or ATP5PF or ATP6V1C1 or ATAD2 or EIF4A2 or ATP2B2 or ATP5MC1 or ATP6V0D1 or RECQL4 or HFM1 or SMARCAD1 or ERCC3 or DHX57 or ATP1A1 or RAD54L2 or WRN or ATP5F1C or DDX21 or ATP9B or MCM7 or NAV2 or KATNAL2 or ATP5MG or ATP5PD or ENTPD3 or ATP5ME or CHD3 or ATP6V0E2 or CANT1 or CHD7 or ATPAF2 or CHD2 or DDX23 or ATP2A2 or DHX36 or CHD9 or DDX10 or RUVBL2 or DDX41 or DDX51 or ATP6V0A2 or ATP6V0C or ATP4B or KATNA1 or DYNC2H1 or GTF2F2 or ENTPD8 or ATP2A1 or BLM or DDX42 or DDX39B or MT-ATP6 or DHX16 or ATP10A or ATP6V1G2 or DDX47 or DDX3X or MTATP8P2 or ENSG00000234920 or ATP5MF or ATP5PO or ATP5MGL or ATP6V1E2 or RTEL1.
- 5 H+ [mitochondrion] + NADH [mitochondrion] + ubiquinone [mitochondrion] -> 4 H+ [cytosol] + NAD+ [mitochondrion] + ubiquinol [mitochondrion]. HMR_6921 (EC 1.6.5.3), encoded by NDUFAB1 or NDUFS1 or NDUFB4 or NDUFB2 or NDUFB7 or EARS2 or NDUFC1 or NDUFS8 or IK or NDUFS7 or NDUFB3 or NDUFA8 or NDUFA1 or NDUFA5 or NDUFA10 or NDUFA2 or NDUFB5 or NDUFA9 or NDUFB10 or NDUFS6 or NDUFB11 or NDUFB9 or NDUFC2 or NDUFS2 or NDUFV3 or NDUFS4 or NDUFB6 or NDUFB8 or ENSG00000167774 or NDUFV1 or NDUFS5 or NDUFA3 or NDUFA11 or NDUFV2 or NDUFB1 or NDUFA12 or NDUFA6 or COXFA4L2 or NDUFA13 or COXFA4 or MT-ND6 or MT-ND2 or MT-ND5 or MT-ND3 or MT-ND4 or MT-ND1 or MT-ND4L or NDUFS3.
- 4 ferrocytochrome C [mitochondrion] + 8 H+ [mitochondrion] + O2 [mitochondrion] -> 4 ferricytochrome C [mitochondrion] + 4 H+ [cytosol] + 2 H2O [mitochondrion]. HMR_6914 (EC 1.9.3.1), encoded by COX15 or COX6A1 or COX7A2 or COX7A2L or COX6B1 or COX7C or COX4I2 or COX4I1 or COX7B or COX5B or COX17 or COX6A2 or COX6B2 or COX7A1 or COX6C or COX7B2 or COX8A or COX5A or COX8C or MT-CO2 or MT-CO1 or MT-CO3 or ENSG00000235957 or MTCO3P35 or MTCO1P35.
- 2 ferricytochrome C [mitochondrion] + 2 H+ [mitochondrion] + ubiquinol [mitochondrion] -> 2 ferrocytochrome C [mitochondrion] + 4 H+ [cytosol] + ubiquinone [mitochondrion]. HMR_6918 (EC 1.10.2.2), encoded by UQCRC1 or UQCR11 or UQCRC2 or UQCRB or UQCRQ or UQCRFS1 or UQCRH or CYC1 or UQCR10 or MT-CYB.

Genes: LHPP, PPA2, PRUNE1, PPA1, ETFB, ETFA, SDHC, ETFDH, COX15, COX6A1, COX7A2, COX7A2L, COX6B1, COX7C, COX4I2, COX4I1, COX7B, COX5B, COX17, COX6A2, COX6B2, COX7A1, COX6C, COX7B2, COX8A, COX5A, COX8C, MT-CO2, MT-CO1, MT-CO3, ENSG00000235957, MTCO3P35, MTCO1P35, CFTR, RECQL, DDX11, ATP2C1, ATP1A2, SPAST, ATP6V0A1, MTREX, ATP6V1H, ENTPD2, ATP9A, ATP11B, ATP2B4, ATP2C2, DDX20, DDX3Y, DHX8, ATP2B3, ATP11A, ATP1B3, ATP2B1, ATP6AP1, MCM2, MOV10L1, NSF, ATP2A3, ATP12A, MCM6, DDX1, DDX43, ATP8B1, ATRX, DDX18, DDX24, ATP5F1D, DDX17, MCM5, ATP6V1D, CHD8, KIF3B, DHX35, ATP1B4, ATP11C, KATNAL1, ATP8B4, MCM4, ERCC2, ATP1A3, DDX49, ATP4A, ATP6V0A4, DDX50, RECQL5, DDX5, DHX15, DDX6, TCIRG1, ATP5F1B, DDX55, CHD4, MCM9, MCM3, ATP6V0E1, ATP6V1A, IFIH1, ATP6V1B1, CHD5, ATP5PB, ATP6V0B, ATP10B, DDX39A, ATPAF1, ATP5F1E, CHD6, DDX27, ATP8A1, DMAC2L, DDX31, MCM8, HELB, ATP6V1F, INO80, ATP1B2, ATP8B3, DDX54, ATP6V1E1, DHX30, ATP1A4, ATP8A2, FBH1, ATP5MC2, DHX9, DDX56, BRIP1, ATP6V1G1, ENTPD1, DNA2, SMARCAL1, PIF1, DHX38, ENSG00000141141, EIF4A3, ATP1B1, ATP8B2, ATP6V1C2, SNRNP200, DQX1, ATP10D, DDX46, ATP6V1B2, ATP6V0D2, DHX37, ATP6V1G3, ATP5F1A, DDX4, CHD1, ATP5MC3, ATP5PF, ATP6V1C1, ATAD2, EIF4A2, ATP2B2, ATP5MC1, ATP6V0D1, RECQL4, HFM1, SMARCAD1, ERCC3, DHX57, ATP1A1, RAD54L2, WRN, ATP5F1C, DDX21, ATP9B, MCM7, NAV2, KATNAL2, ATP5MG, ATP5PD, ENTPD3, ATP5ME, CHD3, ATP6V0E2, CANT1, CHD7, ATPAF2, CHD2, DDX23, ATP2A2, DHX36, CHD9, DDX10, RUVBL2, DDX41, DDX51, ATP6V0A2, ATP6V0C, ATP4B, KATNA1, DYNC2H1, GTF2F2, ENTPD8, ATP2A1, BLM, DDX42, DDX39B, MT-ATP6, DHX16, ATP10A, ATP6V1G2, DDX47, DDX3X, MTATP8P2, ENSG00000234920, ATP5MF, ATP5PO, ATP5MGL, ATP6V1E2, RTEL1, UQCRC1, UQCR11, UQCRC2, UQCRB, UQCRQ, UQCRFS1, UQCRH, CYC1, UQCR10, MT-CYB, NDUFAB1, NDUFS1, NDUFB4, NDUFB2, NDUFB7, EARS2, NDUFC1, NDUFS8, IK, NDUFS7, NDUFB3, NDUFA8, NDUFA1, NDUFA5, NDUFA10, NDUFA2, NDUFB5, NDUFA9, NDUFB10, NDUFS6, NDUFB11, NDUFB9, NDUFC2, NDUFS2, NDUFV3, NDUFS4, NDUFB6, NDUFB8, ENSG00000167774, NDUFV1, NDUFS5, NDUFA3, NDUFA11, NDUFV2, NDUFB1, NDUFA12, NDUFA6, COXFA4L2, NDUFA13, COXFA4, MT-ND6, MT-ND2, MT-ND5, MT-ND3, MT-ND4, MT-ND1, MT-ND4L, NDUFS3